# Biotin metabolism - Shewanella putrefaciens 200
KEGG pathway shp00780
Organism: Shewanella putrefaciens 200 (Prokaryotes > Bacteria > other Gammaproteobacteria > Shewanella)
The steps and any description are KEGG's general ones. This genome's genes are matched to them by orthology.
Class: Metabolism > Metabolism of cofactors and vitamins

Biotin biosynthesis, pimeloyl-ACP/CoA => biotin (module M00123, complete in this genome)
1) Pimeloyl-[acyl-carrier protein] => 8-Amino-7-oxononanoate. Pimeloyl-[acyl-carrier protein] + L-Alanine <=> 8-Amino-7-oxononanoate + Acyl-carrier protein + CO2 (R10124, EC 2.3.1.47). Catalysed by 8-amino-7-oxononanoate synthase: Sput200_2370.
2) New starting compound: Pimeloyl-CoA => 8-Amino-7-oxononanoate. Pimeloyl-CoA + L-Alanine <=> 8-Amino-7-oxononanoate + CoA + CO2 (R03210, EC 2.3.1.47). Catalysed by 8-amino-7-oxononanoate synthase: Sput200_2370.
3) 8-Amino-7-oxononanoate => 7,8-Diaminononanoate. S-Adenosyl-L-methionine + 8-Amino-7-oxononanoate <=> S-Adenosyl-4-methylthio-2-oxobutanoate + 7,8-Diaminononanoate (R03231, EC 2.6.1.62). Catalysed by adenosylmethionine---8-amino-7-oxononanoate aminotransferase: Sput200_2372.
4) 7,8-Diaminononanoate => Dethiobiotin. ATP + 7,8-Diaminononanoate + CO2 <=> ADP + Orthophosphate + Dethiobiotin (R03182, EC 6.3.3.3). Catalysed by dethiobiotin synthetase: Sput200_2368.
5) Dethiobiotin => Biotin. Dethiobiotin + Sulfur donor + 2 S-Adenosyl-L-methionine + 2 e- + 2 H+ <=> Biotin + 2 L-Methionine + 2 5'-Deoxyadenosine (R01078, EC 2.8.1.6). Catalysed by biotin synthase: Sput200_2371.

Pimeloyl-ACP biosynthesis, BioC-BioH pathway, malonyl-ACP => pimeloyl-ACP (module M00572, partly present)
1) Malonyl-[acyl-carrier protein] => Malonyl-[acp] methyl ester. S-Adenosyl-L-methionine + Malonyl-[acyl-carrier protein] <=> S-Adenosyl-L-homocysteine + Malonyl-[acp] methyl ester (R09543, EC 2.1.1.197). Catalysed by malonyl-CoA O-methyltransferase: Sput200_2369.
2) Malonyl-[acp] methyl ester => 3-Ketoglutaryl-[acp] methyl ester. Malonyl-[acp] methyl ester + Malonyl-[acyl-carrier protein] <=> 3-Ketoglutaryl-[acp] methyl ester + CO2 + Acyl-carrier protein (R10115, EC 2.3.1.179, 2.3.1.41). Catalysed by 3-oxoacyl-[acyl-carrier-protein] synthase I: Sput200_2468, Sput200_0299; 3-oxoacyl-[acyl-carrier-protein] synthase II: Sput200_0296, Sput200_1601.
3) 3-Ketoglutaryl-[acp] methyl ester => 3-Hydroxyglutaryl-[acp] methyl ester. 3-Ketoglutaryl-[acp] methyl ester + NADPH + H+ <=> 3-Hydroxyglutaryl-[acp] methyl ester + NADP+ (R10116, EC 1.1.1.100). Catalysed by 3-oxoacyl-[acyl-carrier protein] reductase: Sput200_1418, Sput200_1599, Sput200_0297.
4) 3-Hydroxyglutaryl-[acp] methyl ester => Enoylglutaryl-[acp] methyl ester. 3-Hydroxyglutaryl-[acp] methyl ester <=> Enoylglutaryl-[acp] methyl ester + H2O (R10117, EC 4.2.1.59). Catalysed by 3-hydroxyacyl-[acyl-carrier-protein] dehydratase: Sput200_1369.
5) Enoylglutaryl-[acp] methyl ester => Glutaryl-[acp] methyl ester. Reaction R10118. No gene is listed for this step.
6) Glutaryl-[acp] methyl ester => 3-Ketopimeloyl-[acp] methyl ester. Glutaryl-[acp] methyl ester + Malonyl-[acyl-carrier protein] <=> 3-Ketopimeloyl-[acp] methyl ester + CO2 + Acyl-carrier protein (R10119, EC 2.3.1.179, 2.3.1.41). Catalysed by 3-oxoacyl-[acyl-carrier-protein] synthase I: Sput200_2468, Sput200_0299; 3-oxoacyl-[acyl-carrier-protein] synthase II: Sput200_0296, Sput200_1601.
7) 3-Ketopimeloyl-[acp] methyl ester => 3-Hydroxypimeloyl-[acp] methyl ester. 3-Ketopimeloyl-[acp] methyl ester + NADPH + H+ <=> 3-Hydroxypimeloyl-[acp] methyl ester + NADP+ (R10120, EC 1.1.1.100). Catalysed by 3-oxoacyl-[acyl-carrier protein] reductase: Sput200_1418, Sput200_1599, Sput200_0297.
8) 3-Hydroxypimeloyl-[acp] methyl ester => Enoylpimeloyl-[acp] methyl ester. 3-Hydroxypimeloyl-[acp] methyl ester <=> Enoylpimeloyl-[acp] methyl ester + H2O (R10121, EC 4.2.1.59). Catalysed by 3-hydroxyacyl-[acyl-carrier-protein] dehydratase: Sput200_1369.
9) Enoylpimeloyl-[acp] methyl ester => Pimeloyl-[acyl-carrier protein] methyl ester. Reaction R10122. No gene is listed for this step.
10) Pimeloyl-[acyl-carrier protein] methyl ester => Pimeloyl-[acyl-carrier protein]. Pimeloyl-[acyl-carrier protein] methyl ester + H2O <=> Pimeloyl-[acyl-carrier protein] + Methanol (R09725, EC 3.1.1.85). Catalysed by pimeloyl-[acyl-carrier protein] methyl ester esterase: Sput200_0121.

Further reactions
  8-Amino-7-(carboxyamino)nonanoate => Dethiobiotin. 8-Amino-7-(carboxyamino)nonanoate + ATP <=> Dethiobiotin + ADP + Orthophosphate (R12934, EC 6.3.3.3). Catalysed by dethiobiotin synthetase: Sput200_2368.
  Biotin => Biotinyl-5'-AMP. ATP + Biotin <=> Diphosphate + Biotinyl-5'-AMP (R01074, EC 6.3.4.15). Catalysed by BirA family transcriptional regulator, biotin operon repressor / biotin---[acetyl-CoA-carboxylase] ligase: Sput200_0149.
  Biotinyl-5'-AMP => Holo-[carboxylase]. Biotinyl-5'-AMP + Apo-[carboxylase] <=> AMP + Holo-[carboxylase] (R05145, EC 6.3.4.15). Catalysed by BirA family transcriptional regulator, biotin operon repressor / biotin---[acetyl-CoA-carboxylase] ligase: Sput200_0149.

Modules complete in this genome
  Biotin biosynthesis, pimeloyl-ACP/CoA => biotin (M00123)
